SRR9206339.asm1 (Gibbons-Lab/2021_microbiome_course_data): Butanoate metabolism
Organism: an organism or community that the file does not name
17 reactions and 12 genes.
The model file names no subsystems; reactions are grouped by the subsystem or pathway that their identifiers have in BiGG, VMH, KEGG or MetaCyc, so a group may be only a fragment of its pathway.

1. AAAN
   Acetaldehyde + Acetyl-CoA + H+ + NADH <-> S-acetoin + CoA + NAD+  (cytosol)
   Genes: k141_23_1

2. Alcohol dehydrogenase (butanol) NADP depnedent (ALCD4y), EC 1.1.1.-, 1.1.1.1, 1.1.1.188, 1.1.1.2, 1.1.1.21
   Butanol + NADP+ -> Butanal + H+ + NADPH  (cytosol)
   Genes: k141_43_27

3. Butanol synthase (BTS), EC 1.1.1.-
   Butanal + H+ + NADH <-> 1-Butanol + NAD+  (cytosol)
   Genes: k141_2_54 or k141_43_27 or k141_74_158 or k141_74_38

4. Butanol synthase (NADPH) (BTS_nadph), EC 1.1.1.-, 1.1.1.1, 1.1.1.188, 1.1.1.2, 1.1.1.21
   Butanal + H+ + NADPH -> 1-Butanol + NADP+  (cytosol)
   Genes: k141_2_54 or k141_43_27

5. 3-HYDROXYBUTYRATE-DEHYDROGENASE-RXN (BDH), EC 1.1.1.30
   (R)-3-Hydroxybutanoate + NAD+ <-> Acetoacetate + H+ + NADH  (cytosol)
   Genes: k141_62_165 or k141_74_38

6. Butyrate kinase (BUTKr), EC 2.7.2.7
   ATP + Butyrate (n-C4:0) <-> ADP + Butanoyl phosphate  (cytosol)
   Genes: k141_11_59

7. Phosphate butyryltransferase (PBUTT), EC 2.3.1.19
   Butanoyl-CoA + Phosphate <-> Butanoyl phosphate + CoA  (cytosol)
   Genes: k141_11_60

8. HCO3 equilibration reaction (HCO3E), EC 4.2.1.1
   CO2 + H2O <-> H+ + Bicarbonate  (cytosol)
   Genes: k141_57_191 (can also be spontaneous)

9. SSAH
   2 H+ + NADH + Succinic semialdehyde <-> 4-hydroxybutyrate + NAD+  (cytosol)

10. A4HBCT
   Acetyl-CoA + 4-hydroxybutyrate -> 4-Hydroxybutanoyl-CoA + Acetate + H+  (cytosol)
   Genes: k141_48_4

11. 4-hydroxybutanoyl-CoA dehydratase (4HBCOAH)
   4-Hydroxybutanoyl-CoA -> H2O + Vinylacetyl-CoA  (cytosol)

12. T2ECR
   Crotonoyl-CoA + H+ + NADPH -> Butanoyl-CoA + NADP+  (cytosol)
   Genes: k141_74_121

13. BNOCA
   Butanoyl-CoA + H+ + NADPH -> Butanal + CoA + NADP+  (cytosol)
   Genes: k141_2_54 or k141_43_27

14. Butyryl-coA reductase (NADH) (BTCOARx), EC 1.2.1.10, 1.2.1.57, 1.2.1.87
   Butanoyl-CoA + H+ + NADH -> Butanal + CoA + NAD+  (cytosol)
   Genes: k141_2_54 or k141_43_27

15. Acetoin dehydrogenase (ACTD), EC 1.1.1.303
   R Acetoin + NAD+ -> Diacetyl + H+ + NADH  (cytosol)

16. ACTD_1
   Diacetyl + NADH + H+ -> R Acetoin + NAD+  (cytosol)
   Genes: k141_36_57

17. SAOR
   Diacetyl + NADH + H+ -> S-acetoin + NAD+  (cytosol)
   Genes: k141_36_57

Genes: k141_48_4, k141_23_1, k141_36_57, k141_43_27, k141_62_165, k141_74_38, k141_2_54, k141_74_158, k141_11_59, k141_57_191, k141_11_60, k141_74_121